KBase model GCF_000016985.1: Pantothenate and CoA biosynthesis
Organism: Alkaliphilus metalliredigens QYMF
11 reactions and 11 genes.
The model file names no subsystems; reactions are grouped by the subsystem or pathway that their identifiers have in BiGG, VMH, KEGG or MetaCyc, so a group may be only a fragment of its pathway.

1. CoA:apo-[acyl-carrier-protein] pantetheinephosphotransferase (rxn06023_c0), EC 2.7.8.-, 2.7.8.7
   CoA + apo-ACP ⇌ Adenosine 3-5-bisphosphate + ACP  (cytosol)
   Genes: AMET_RS20355

2. ATP:pantothenate 4'-phosphotransferase (rxn12510_c0), EC 2.7.1.33
   ATP + PAN ⇌ ADP + H+ + 4-phosphopantothenate  (cytosol)
   Genes: AMET_RS22635

3. (R)-4'-Phosphopantothenate:L-cysteine ligase (rxn09177_c0), EC 6.3.2.5
   CTP + L-Cysteine + 4-phosphopantothenate → PPi + CMP + 2 H+ + (R)-4'-Phosphopantothenoyl-L-cysteine  (cytosol)
   Genes: AMET_RS13770

4. N-[(R)-4'-Phosphopantothenoyl]-L-cysteine carboxy-lyase (rxn02341_c0), EC 4.1.1.36
   H+ + (R)-4'-Phosphopantothenoyl-L-cysteine → CO2 + Phosphopantetheine  (cytosol)
   Genes: AMET_RS13770

5. ATP:pantetheine-4'-phosphate adenylyltransferase (rxn02175_c0), EC 2.7.7.3
   ATP + Phosphopantetheine ⇌ PPi + Dephospho-CoA  (cytosol)
   Genes: AMET_RS13665

6. ATP:dephospho-CoA 3'-phosphotransferase (rxn00100_c0), EC 2.7.1.24
   ATP + Dephospho-CoA → ADP + CoA + H+  (cytosol)
   Genes: AMET_RS15365

7. (R)-4'-Phosphopantothenate:L-cysteine ligase (rxn12512_c0), EC 6.3.2.5, 6.3.2.51
   ATP + L-Cysteine + 4-phosphopantothenate → PPi + AMP + 2 H+ + (R)-4'-Phosphopantothenoyl-L-cysteine  (cytosol)
   Genes: AMET_RS13770

8. (R)-Pantoate:NADP+ 2-oxidoreductase (rxn01790_c0), EC 1.1.1.169
   NADP + Pantoate ⇌ NADPH + H+ + 2-Dehydropantoate  (cytosol)
   Genes: AMET_RS16715

9. 5,10-Methylenetetrahydrofolate:3-methyl-2-oxobutanoate hydroxymethyltransferase (rxn00912_c0), EC 2.1.2.11
   H2O + 3-Methyl-2-oxobutanoate + 5-10-Methylenetetrahydrofolate ⇌ Tetrahydrofolate + 2-Dehydropantoate  (cytosol)
   Genes: AMET_RS05865

10. 2,3-Dihydroxy-3-methylbutanoate:NADP+ oxidoreductase (isomerizing) (rxn02186_c0), EC 1.1.1.86
   NADPH + H+ + ALCTT ⇌ NADP + 2,3-Dihydroxy-isovalerate  (cytosol)
   Genes: AMET_RS16715

11. 2,3-Dihydroxy-3-methylbutanoate hydro-lyase (rxn00898_c0), EC 4.2.1.9
   2,3-Dihydroxy-isovalerate → H2O + 3-Methyl-2-oxobutanoate  (cytosol)
   Genes: AMET_RS17360 and AMET_RS02525 and AMET_RS16710 and AMET_RS06255